Cardiolipin Biosynthesis CL(i-12:0/a-13:0/i-20:0/25:0) (SMP0542285)

Organism: Bos taurus
Category: Metabolite Pathway / Metabolic
Propagated by homology from SMP0357298

Summary
Cardiolipin (CL) is an important component of the inner mitochondrial membrane where it constitutes about 20% of the total lipid composition. It is essential for the optimal function of numerous enzymes that are involved in mitochondrial energy metabolism (Wikipedia). Cardiolipin biosynthesis occurs mainly in the mitochondria, but there also exists an alternative synthesis route for CDP-diacylglycerol that takes place in the endoplasmic reticulum. This second route may supplement this pathway. All membrane-localized enzymes are coloured dark green in the image. First, dihydroxyacetone phosphate (or glycerone phosphate) from glycolysis is used by the cytosolic enzyme glycerol-3-phosphate dehydrogenase [NAD(+)] to synthesize sn-glycerol 3-phosphate. Second, the mitochondrial outer membrane enzyme glycerol-3-phosphate acyltransferase esterifies an acyl-group to the sn-1 position of sn-glycerol 3-phosphate to form 1-acyl-sn-glycerol 3-phosphate (lysophosphatidic acid or LPA). Third, the enzyme 1-acyl-sn-glycerol-3-phosphate acyltransferase converts LPA into phosphatidic acid (PA or 1,2-diacyl-sn-glycerol 3-phosphate) by esterifying an acyl-group to the sn-2 position of the glycerol backbone. PA is then transferred to the inner mitochondrial membrane to continue cardiolipin synthesis. Fourth, magnesium-dependent phosphatidate cytidylyltransferase catalyzes the conversion of PA into CDP-diacylglycerol. Fifth, CDP-diacylglycerol--glycerol-3-phosphate 3-phosphatidyltransferase synthesizes phosphatidylglycerophosphate (PGP). Sixth, phosphatidylglycerophosphatase and protein-tyrosine phosphatase dephosphorylates PGP to form phosphatidylglycerol (PG). Last, cardiolipin synthase catalyzes the synthesis of cardiolipin by transferring a phosphatidyl group from a second CDP-diacylglycerol to PG. It requires a divalent metal cation cofactor.

References
PMID 16305752, PMID 16276094, PMID 19393038